Galactose metabolism in Mus musculus
Subsystem of RAW264_7_finalmodel (mabouelkheirdepauw/modelwithlactateandacetate), a genome-scale metabolic model of Mus musculus. It holds 4 reactions and 5 genes.

1. D-Galactose:NADP+ 1-oxidoreductase (GALOR), EC 1.1.1.21
   D-Galactose + H+ + NADPH <-> Galactitol + NADP+  (cytoplasm)
   Genes: (Akr1b1) or (Akr1a1) or (Akr1a1)

2. Galactose 1 phosphate uridylyltransferase (GALT), EC 2.7.7.10, 2.7.7.64
   alpha-D-Galactose 1-phosphate + H+ + UTP <-> Diphosphate + UDPgalactose  (cytoplasm)
   Genes: (Galt) or (Galt) or (Galt)

3. UDPglucose--hexose-1-phosphate uridylyltransferase (UGLT), EC 2.7.7.12
   alpha-D-Galactose 1-phosphate + UDPglucose <-> D-Glucose 1-phosphate + UDPgalactose  (cytoplasm)
   Genes: (Galt) or (Galt) or (Galt)

4. GALU
   D-Glucose 1-phosphate + H+ + UTP <-> Diphosphate + UDPglucose  (cytoplasm)
   Genes: (Ugp2) or (S0001) or (Ugp2)